A KEGG organism pathway
Organism: Methylobacterium sp. NI91 (Prokaryotes > Bacteria > Alphaproteobacteria > Methylobacterium)
Genes are placed on KEGG's reference pathway by orthology. The organism may not use every step.

## Genes
* GU700_10330: RNA pyrophosphohydrolase [K08311; EC 3.6.1.-]
* GU700_17570: Rne/Rng family ribonuclease [K08300; EC 3.1.26.12]
* GU700_12730: phosphopyruvate hydratase [K01689; EC 4.2.1.11]
* pnp (GU700_19880): (GenBank) polyribonucleotide nucleotidyltransferase [K00962; EC 2.7.7.8]
* GU700_11685: DEAD/DEAH box helicase [K11927; EC 5.6.2.7]
* rnr (GU700_10810): (GenBank) ribonuclease R [K12573; EC 3.1.13.1]
* GU700_22290: DEAD/DEAH box helicase [K05592; EC 5.6.2.7]
* recQ (GU700_00030): (GenBank) DNA helicase RecQ [K03654; EC 5.6.2.4]
* rho (GU700_07805): (GenBank) transcription termination factor Rho [K03628]
* GU700_04735: MBL fold metallo-hydrolase [K12574; EC 3.1.-.-]
* dnaK (GU700_13525): (GenBank) molecular chaperone DnaK [K04043]
* groL (GU700_23990): (GenBank) chaperonin GroEL [K04077; EC 5.6.1.7]
* hfq (GU700_12890): (GenBank) RNA chaperone Hfq [K03666]
* GU700_09235: RNA degradosome polyphosphate kinase [K00937; EC 2.7.4.1]
* ppk2 (GU700_23750): (GenBank) polyphosphate kinase 2 [K22468; EC 2.7.4.34]
* GU700_06680: CCA tRNA nucleotidyltransferase [K00970; EC 2.7.7.19]

This pathway is RNA degradation - Methylobacterium sp. NI91.
KEGG pathway meni03018
Class: Genetic Information Processing > Folding, sorting and degradation
